One subsystem of Path2Models BMID000000141932, a genome-scale metabolic model of Rhizobium fredii (strain HH103): 28 reactions and 34 genes.
The model assigns no subsystems; reactions are grouped by the KEGG pathway of their KEGG reaction, so a group may be only a fragment of its pathway. Arrows are two-way because the pipeline did not curate directions.

reaction | equation | compartment | EC | gene rule | PMID
D-fructose-1,6-bisphosphate D-glyceraldehyde-3-phosphate-lyase (glycerone-phosphate-forming) | D-fructofuranose 1,6-bisphosphate(4-) ⇌ D-glyceraldehyde 3-phosphate + glycerone phosphate | intracellular | 4.1.2.13 | SFHH103_02822 or SFHH103_05672 or SFHH103_05882 | -
2-dehydro-3-deoxy-D-gluconate-6-phosphate D-glyceraldehyde-3-phosphate-lyase | pyruvate + D-glyceraldehyde 3-phosphate ⇌ 2-dehydro-3-deoxy-6-phosphonato-D-gluconate(3-) | intracellular | 4.1.2.-, 4.1.2.14 | SFHH103_02944 | -
ATP:2-dehydro-3-deoxy-D-gluconate 6-phosphotransferase | H(+) + 2-dehydro-3-deoxy-6-phosphonato-D-gluconate(3-) + ADP ⇌ ATP + 2-dehydro-3-deoxy-D-gluconate | intracellular | 2.7.1.45 | SFHH103_02243 | -
6-Phospho-D-gluconate hydro-lyase(2-dehydro-3-deoxy-6-phospho-D-gluconate-forming) | H2O + 2-dehydro-3-deoxy-6-phosphonato-D-gluconate(3-) ⇌ 6-phosphonatooxy-D-gluconate | intracellular | 4.2.1.12 | SFHH103_00359 | -
6-phospho-D-gluconate:NADP+ 2-oxidoreductase (decarboxylating) | CO(2) + D-ribulose 5-phosphate(2-) + NADPH ⇌ 6-phosphonatooxy-D-gluconate + NADP(+) | intracellular | 1.1.1.-, 1.1.1.44 | SFHH103_01719 | -
6-Phospho-D-glucono-1,5-lactone lactonohydrolase | H2O + 6-O-phosphono-D-glucono-1,5-lactone ⇌ H(+) + 6-phosphonatooxy-D-gluconate | intracellular | 3.1.1.31 | SFHH103_00361 | -
ATP:D-Gluconate 6-phosphotransferase | H(+) + 6-phosphonatooxy-D-gluconate + ADP ⇌ ATP + D-gluconate | intracellular | 2.7.1.12 | SFHH103_05004 | -
D-Glucono-1,5-lactone lactonohydrolase | H2O + D-glucono-1,5-lactone ⇌ H(+) + D-gluconate | intracellular | 3.1.1.17 | SFHH103_05008 | -
D-glucose-6-phosphate:NADP+ 1-oxidoreductase | H(+) + 6-O-phosphono-D-glucono-1,5-lactone + NADPH ⇌ NADP(+) + beta-D-glucose 6-phosphate(2-) | intracellular | 1.1.1.49 | SFHH103_00362 | -
alpha-D-Glucose 6-phosphate ketol-isomerase | alpha-D-glucose 6-phosphate(2-) ⇌ beta-D-glucose 6-phosphate(2-) | intracellular | 5.1.3.15, 5.3.1.9 | SFHH103_00112 | -
2-deoxy-D-ribose-5-phosphate acetaldehyde-lyase (D-glyceraldehyde-3-phosphate-forming) | D-glyceraldehyde 3-phosphate + acetaldehyde ⇌ 2-deoxy-D-ribofuranose 5-phosphate(2-) | intracellular | 4.1.2.4 | SFHH103_05768 | -
R02750 | H(+) + 2-deoxy-D-ribofuranose 5-phosphate(2-) + ADP ⇌ ATP + Deoxyribose | intracellular | 2.7.1.15 | SFHH103_00054 or SFHH103_05765 | -
2-deoxy-D-ribose 1-phosphate 1,5-phosphomutase | 2-deoxy-alpha-D-ribose 1-phosphate(2-) ⇌ 2-deoxy-D-ribofuranose 5-phosphate(2-) | intracellular | 5.4.2.7 | SFHH103_03632 | -
Sedoheptulose-7-phosphate:D-glyceraldehyde-3-phosphate glycolaldehyde transferase | sedoheptulose 7-phosphate(2-) + D-glyceraldehyde 3-phosphate ⇌ D-xylulose 5-phosphate(2-) + D-ribose 5-phosphate | intracellular | 2.2.1.1 | SFHH103_02818 or SFHH103_05819 or SFHH103_05820 or SFHH103_05881 | -
ATP:D-ribose-5-phosphate diphosphotransferase | H(+) + AMP + 5-phosphoribosyl diphosphate ⇌ ATP + D-ribose 5-phosphate | intracellular | 2.7.6.1 | SFHH103_02164 or SFHH103_04633 | -
D-Ribose 1,5-phosphomutase | alpha-D-ribose 1-phosphate(2-) ⇌ D-ribose 5-phosphate | intracellular | 5.4.2.2, 5.4.2.7 | SFHH103_03632 or SFHH103_02905 or SFHH103_05652 | -
ATP:D-ribose 5-phosphotransferase | H(+) + ADP + D-ribose 5-phosphate ⇌ ATP + beta-D-ribose | intracellular | 2.7.1.15 | SFHH103_00054 or SFHH103_05765 | -
D-ribose-5-phosphate aldose-ketose-isomerase | D-ribulose 5-phosphate(2-) ⇌ D-ribose 5-phosphate | intracellular | 5.3.1.20, 5.3.1.6 | SFHH103_01583 or SFHH103_05478 | -
D-Ribulose-5-phosphate 3-epimerase | D-xylulose 5-phosphate(2-) ⇌ D-ribulose 5-phosphate(2-) | intracellular | 5.1.3.1 | SFHH103_01410 or SFHH103_05886 | -
D-Fructose 6-phosphate:D-glyceraldehyde-3-phosphate glycolaldehyde transferase | D-xylulose 5-phosphate(2-) + D-erythrose 4-phosphate(2-) ⇌ D-glyceraldehyde 3-phosphate + beta-D-fructofuranose 6-phosphate(2-) | intracellular | 2.2.1.1 | SFHH103_02818 or SFHH103_05819 or SFHH103_05820 or SFHH103_05881 | -
sedoheptulose-7-phosphate:D-glyceraldehyde-3-phosphate glyceronetransferase | D-erythrose 4-phosphate(2-) + beta-D-fructofuranose 6-phosphate(2-) ⇌ sedoheptulose 7-phosphate(2-) + D-glyceraldehyde 3-phosphate | intracellular | 2.2.1.2 | SFHH103_02180 or SFHH103_03148 | -
ATP:D-fructose-6-phosphate 1-phosphotransferase | H(+) + D-fructofuranose 1,6-bisphosphate(4-) + ADP ⇌ ATP + beta-D-fructofuranose 6-phosphate(2-) | intracellular | 2.7.1.11 | SFHH103_04631 or SFHH103_05879 | -
D-Fructose-1,6-bisphosphate 1-phosphohydrolase | H2O + D-fructofuranose 1,6-bisphosphate(4-) ⇌ beta-D-fructofuranose 6-phosphate(2-) + phosphate | intracellular | 3.1.3.11 | SFHH103_05879 or SFHH103_04631 | -
alpha-D-Glucose 6-phosphate ketol-isomerase | beta-D-fructofuranose 6-phosphate(2-) ⇌ alpha-D-glucose 6-phosphate(2-) | intracellular | 5.3.1.9 | SFHH103_00112 | -
ADP:D-fructose-6-phosphate 1-phosphotransferase | H(+) + AMP + D-fructofuranose 1,6-bisphosphate(4-) ⇌ ADP + beta-D-fructofuranose 6-phosphate(2-) | intracellular | 2.7.1.146 | SFHH103_04631 or SFHH103_05879 | -
ATP:ribose-1,5-bisphosphate phosphotransferase | 5-phosphoribosyl diphosphate + ADP ⇌ ATP + alpha-D-ribose 1,5-bisphosphate | intracellular | 2.7.4.23 | SFHH103_05723 | -
D-glucose:ubiquinone oxidoreductase | D-glucono-1,5-lactone + Ubiquinol ⇌ D-glucopyranose + Ubiquinone | intracellular | 1.1.5.2 | SFHH103_00677 | -
D-glucose:acceptor 1-oxidoreductase | AH2 + D-glucono-1,5-lactone ⇌ D-glucopyranose + an oxidized electron acceptor | intracellular | 1.1.99.10, 1.1.99.35 | SFHH103_00677 | -

Genes: SFHH103_02822, SFHH103_05672, SFHH103_05882, SFHH103_04631, SFHH103_05879, SFHH103_00112, SFHH103_05723, SFHH103_02944, SFHH103_00054, SFHH103_05765, SFHH103_03632, SFHH103_05768, SFHH103_02164, SFHH103_04633, SFHH103_02905, SFHH103_05652, SFHH103_02818, SFHH103_05819, SFHH103_05820, SFHH103_05881, SFHH103_01583, SFHH103_05478, SFHH103_01410, SFHH103_05886, SFHH103_01719, SFHH103_00361, SFHH103_00362, SFHH103_02243, SFHH103_00359, SFHH103_05004, SFHH103_05008, SFHH103_00677, SFHH103_02180, SFHH103_03148

Subsystem: Pentose phosphate pathway